# Microbial metabolism in diverse environments - Ruminococcus torques
KEGG pathway rto01120
Organism: Ruminococcus torques (Prokaryotes > Bacteria > Clostridia > Mediterraneibacter)
Projected from a reference pathway through KEGG orthologs, so not all of it need apply to this organism.
Class: Pathway map

## Pentose phosphate pathway, non-oxidative phase, fructose-6P => ribose-5P (module M00007, complete in this genome)
1) D-Fructose 6-phosphate + D-Glyceraldehyde 3-phosphate <=> D-Erythrose 4-phosphate + D-Xylulose 5-phosphate (R01067, EC 2.2.1.1). Catalysed by transketolase: RTO_02150, RTO_02160, RTO_19740.
2) D-Erythrose 4-phosphate + D-Fructose 6-phosphate <=> Sedoheptulose 7-phosphate + D-Glyceraldehyde 3-phosphate. Sedoheptulose 7-phosphate + D-Glyceraldehyde 3-phosphate <=> D-Erythrose 4-phosphate + D-Fructose 6-phosphate (R08575, EC 2.2.1.2). Catalysed by transaldolase: RTO_02170.
3) Sedoheptulose 7-phosphate + D-Glyceraldehyde 3-phosphate <=> D-Ribose 5-phosphate + D-Xylulose 5-phosphate (R01641, EC 2.2.1.1). Catalysed by transketolase: RTO_02150, RTO_02160, RTO_19740.
4) D-Xylulose 5-phosphate <=> D-Ribulose 5-phosphate. D-Ribulose 5-phosphate <=> D-Xylulose 5-phosphate (R01529, EC 5.1.3.1). Catalysed by ribulose-phosphate 3-epimerase: RTO_10630.
5) D-Ribulose 5-phosphate <=> D-Ribose 5-phosphate. D-Ribose 5-phosphate <=> D-Ribulose 5-phosphate (R01056, EC 5.3.1.6). Catalysed by ribose 5-phosphate isomerase B: RTO_05740.

## Phosphate acetyltransferase-acetate kinase pathway, acetyl-CoA => acetate (module M00579, complete in this genome)
1) Acetyl-CoA <=> Acetyl phosphate. Acetyl-CoA + Orthophosphate <=> CoA + Acetyl phosphate (R00230, EC 2.3.1.8). Catalysed by phosphate acetyltransferase: RTO_17670; putative phosphotransacetylase: RTO_09020.
2) Acetyl phosphate <=> Acetate. ATP + Acetate <=> ADP + Acetyl phosphate (R00315, EC 2.7.2.1). Catalysed by acetate kinase: RTO_17680.

## Reductive pentose phosphate cycle (Calvin cycle) (module M00165, partly present)
1) CO2 + D-Ribulose 1,5-bisphosphate <=> 3-Phospho-D-glycerate. Reaction R00024. No gene is listed for this step.
2) 3-Phospho-D-glycerate <=> 3-Phospho-D-glyceroyl phosphate. ATP + 3-Phospho-D-glycerate <=> ADP + 3-Phospho-D-glyceroyl phosphate (R01512, EC 2.7.2.3). Catalysed by phosphoglycerate kinase: RTO_17450.
3) 3-Phospho-D-glyceroyl phosphate <=> D-Glyceraldehyde 3-phosphate. D-Glyceraldehyde 3-phosphate + Orthophosphate + NAD+ <=> 3-Phospho-D-glyceroyl phosphate + NADH + H+ (R01061, EC 1.2.1.12). Catalysed by glyceraldehyde 3-phosphate dehydrogenase (phosphorylating): RTO_17440.
4) D-Glyceraldehyde 3-phosphate <=> Glycerone phosphate (R01015, EC 5.3.1.1). Catalysed by triosephosphate isomerase (TIM): RTO_17460.
5) D-Glyceraldehyde 3-phosphate + Glycerone phosphate <=> D-Fructose 1,6-bisphosphate. D-Fructose 1,6-bisphosphate <=> Glycerone phosphate + D-Glyceraldehyde 3-phosphate (R01068, EC 4.1.2.13). Catalysed by fructose-bisphosphate aldolase, class II: RTO_14410, RTO_23240.
6) D-Fructose 1,6-bisphosphate <=> D-Fructose 6-phosphate. D-Fructose 1,6-bisphosphate + H2O <=> D-Fructose 6-phosphate + Orthophosphate (R00762, EC 3.1.3.11). Catalysed by fructose-1,6-bisphosphatase III: RTO_25570.
7) D-Fructose 6-phosphate + D-Glyceraldehyde 3-phosphate <=> D-Erythrose 4-phosphate + D-Xylulose 5-phosphate. Reaction R01067 (RTO_02150, RTO_02160, RTO_19740), as in step 1 of module M00007.
8) D-Erythrose 4-phosphate + Glycerone phosphate <=> Sedoheptulose 1,7-bisphosphate. Sedoheptulose 1,7-bisphosphate <=> Glycerone phosphate + D-Erythrose 4-phosphate (R01829, EC 4.1.2.13). Catalysed by fructose-bisphosphate aldolase, class II: RTO_14410, RTO_23240.
9) From the product of step 7: D-Erythrose 4-phosphate + D-Fructose 6-phosphate <=> Sedoheptulose 7-phosphate + D-Glyceraldehyde 3-phosphate. Reaction R08575 (RTO_02170), as in step 2 of module M00007.
10) From the product of step 8: Sedoheptulose 1,7-bisphosphate <=> Sedoheptulose 7-phosphate. Reaction R01845. No gene is listed for this step.
11) Sedoheptulose 7-phosphate + D-Glyceraldehyde 3-phosphate <=> D-Ribose 5-phosphate + D-Xylulose 5-phosphate. Reaction R01641 (RTO_02150, RTO_02160, RTO_19740), as in step 3 of module M00007.
12) D-Ribose 5-phosphate <=> D-Ribulose 5-phosphate. Reaction R01056 (RTO_05740), as in step 5 of module M00007.
13) From the product of step 11: D-Xylulose 5-phosphate <=> D-Ribulose 5-phosphate. Reaction R01529 (RTO_10630), as in step 4 of module M00007.
14) D-Ribulose 5-phosphate <=> D-Ribulose 1,5-bisphosphate. Reaction R01523. No gene is listed for this step.

## Pentose phosphate pathway (Pentose phosphate cycle) (module M00004, partly present)
1) beta-D-Glucose 6-phosphate <=> D-Glucono-1,5-lactone 6-phosphate. Reaction R02736 or R10907. No gene is listed for this step.
2) D-Glucono-1,5-lactone 6-phosphate <=> 6-Phospho-D-gluconate. Reaction R02035. No gene is listed for this step.
3) 6-Phospho-D-gluconate <=> D-Ribulose 5-phosphate. Reaction R01528 or R10221. No gene is listed for this step.
4) D-Ribulose 5-phosphate <=> D-Xylulose 5-phosphate. Reaction R01529 (RTO_10630), as in step 4 of module M00007.
5) From the product of step 3: D-Ribulose 5-phosphate <=> D-Ribose 5-phosphate. Reaction R01056 (RTO_05740), as in step 5 of module M00007.
6) D-Ribose 5-phosphate + D-Xylulose 5-phosphate <=> Sedoheptulose 7-phosphate + D-Glyceraldehyde 3-phosphate. Reaction R01641 (RTO_02150, RTO_02160, RTO_19740), as in step 3 of module M00007.
7) Sedoheptulose 7-phosphate + D-Glyceraldehyde 3-phosphate <=> D-Erythrose 4-phosphate + D-Fructose 6-phosphate. Reaction R08575 (RTO_02170), as in step 2 of module M00007.
8) D-Erythrose 4-phosphate + D-Xylulose 5-phosphate <=> D-Fructose 6-phosphate + D-Glyceraldehyde 3-phosphate. Reaction R01067 (RTO_02150, RTO_02160, RTO_19740), as in step 1 of module M00007.
9) D-Fructose 6-phosphate <=> alpha-D-Glucose 6-phosphate. alpha-D-Glucose 6-phosphate <=> D-Fructose 6-phosphate (R13199, EC 5.3.1.9). Catalysed by glucose-6-phosphate isomerase: RTO_18990.
10) alpha-D-Glucose 6-phosphate <=> beta-D-Glucose 6-phosphate (R02739, EC 5.3.1.9). Catalysed by glucose-6-phosphate isomerase: RTO_18990.

## Semi-phosphorylative Entner-Doudoroff pathway, gluconate => glycerate-3P (module M00308, partly present)
1) D-Gluconic acid <=> 2-Dehydro-3-deoxy-D-gluconate. Reaction R01538. No gene is listed for this step.
2) 2-Dehydro-3-deoxy-D-gluconate <=> 2-Dehydro-3-deoxy-6-phospho-D-gluconate. ATP + 2-Dehydro-3-deoxy-D-gluconate <=> ADP + 2-Dehydro-3-deoxy-6-phospho-D-gluconate (R01541, EC 2.7.1.45). Catalysed by 2-dehydro-3-deoxygluconokinase: RTO_10970.
3) 2-Dehydro-3-deoxy-6-phospho-D-gluconate <=> D-Glyceraldehyde 3-phosphate + Pyruvate (R05605, EC 4.1.2.14). Catalysed by 2-dehydro-3-deoxyphosphogluconate aldolase / (4S)-4-hydroxy-2-oxoglutarate aldolase: RTO_10960.
4) D-Glyceraldehyde 3-phosphate <=> 3-Phospho-D-glyceroyl phosphate. Reaction R01061 (RTO_17440), as in step 3 of module M00165.
5) 3-Phospho-D-glyceroyl phosphate <=> 3-Phospho-D-glycerate. Reaction R01512 (RTO_17450), as in step 2 of module M00165.

## Further reactions
Acetyl-CoA <=> Malonyl-CoA. ATP + Acetyl-CoA + HCO3- <=> ADP + Orthophosphate + Malonyl-CoA (R00742, EC 6.4.1.2). Catalysed by acetyl-CoA carboxylase, biotin carboxylase subunit: RTO_10350; acetyl-CoA carboxylase biotin carboxyl carrier protein: RTO_10370.
Succinate <=> Fumarate. Quinone + Succinate <=> Hydroquinone + Fumarate (R02164, EC 1.3.5.1). Catalysed by succinate dehydrogenase flavoprotein subunit: RTO_23520, RTO_28260; succinate dehydrogenase iron-sulfur subunit: RTO_23510.
Fumarate <=> (S)-Malate. (S)-Malate <=> Fumarate + H2O (R01082, EC 4.2.1.2). Catalysed by fumarate hydratase subunit alpha: RTO_00810; fumarate hydratase subunit beta: RTO_00800.
Acetoacetyl-CoA <=> Acetyl-CoA. 2 Acetyl-CoA <=> CoA + Acetoacetyl-CoA (R00238, EC 2.3.1.9). Catalysed by acetyl-CoA C-acetyltransferase: RTO_09160, RTO_23180.
Acetaldehyde <=> Acetyl-CoA. Acetaldehyde + CoA + NAD+ <=> Acetyl-CoA + NADH + H+ (R00228, EC 1.2.1.10). Catalysed by acetaldehyde dehydrogenase / alcohol dehydrogenase: RTO_09610.
Acetyl-CoA <=> Pyruvate. 2 Reduced ferredoxin + Acetyl-CoA + CO2 + 2 H+ <=> 2 Oxidized ferredoxin + Pyruvate + CoA (R01196, EC 1.2.7.1). Catalysed by pyruvate-ferredoxin/flavodoxin oxidoreductase: RTO_10590.
Acetyl-CoA <=> Pyruvate. Pyruvate + CoA + Oxidized flavodoxin <=> Acetyl-CoA + CO2 + Reduced flavodoxin (R10866, EC 1.2.8.1). Catalysed by pyruvate-ferredoxin/flavodoxin oxidoreductase: RTO_10590.
Pyruvate <=> Phosphoenolpyruvate. ATP + Pyruvate + Orthophosphate <=> AMP + Phosphoenolpyruvate + Diphosphate (R00206, EC 2.7.9.1). Catalysed by pyruvate, orthophosphate dikinase: RTO_08070.
2-Oxoglutarate <=> Isocitrate. Isocitrate + NADP+ <=> 2-Oxoglutarate + CO2 + NADPH + H+ (R00267, EC 1.1.1.42). Catalysed by isocitrate dehydrogenase: RTO_20110.
Isocitrate <=> cis-Aconitate. Isocitrate <=> cis-Aconitate + H2O (R01900, EC 4.2.1.3). Catalysed by aconitate hydratase: RTO_14980.
cis-Aconitate <=> Citrate. Citrate <=> cis-Aconitate + H2O (R01325, EC 4.2.1.3). Catalysed by aconitate hydratase: RTO_14980.
Oxaloacetate + Acetyl-CoA <=> Citrate. Citrate + CoA <=> Acetyl-CoA + H2O + Oxaloacetate (R00351, EC 2.3.3.1). Catalysed by citrate synthase: RTO_07040, RTO_15010.
Isocitrate <=> Oxalosuccinate. Isocitrate + NADP+ <=> Oxalosuccinate + NADPH + H+ (R01899, EC 1.1.1.42). Catalysed by isocitrate dehydrogenase: RTO_20110.
Oxalosuccinate <=> 2-Oxoglutarate. Oxalosuccinate <=> 2-Oxoglutarate + CO2 (R00268, EC 1.1.1.42). Catalysed by isocitrate dehydrogenase: RTO_20110.
2-Oxoglutarate <=> L-Glutamate. L-Glutamate + NADP+ + H2O <=> 2-Oxoglutarate + Ammonia + NADPH + H+ (R00248, EC 1.4.1.13, 1.4.1.4). Catalysed by glutamate dehydrogenase (NADP+): RTO_19900; glutamate synthase (NADPH) large chain: RTO_15840; glutamate synthase (NADPH) small chain: RTO_06290, RTO_15850, RTO_21770.
Glycine <=> L-Serine. 5,10-Methylenetetrahydrofolate + Glycine + H2O <=> Tetrahydrofolate + L-Serine (R00945, EC 2.1.2.1). Catalysed by glycine hydroxymethyltransferase: RTO_17970, RTO_23720.
2-Phospho-D-glycerate <=> Phosphoenolpyruvate. 2-Phospho-D-glycerate <=> Phosphoenolpyruvate + H2O (R00658, EC 4.2.1.11). Catalysed by enolase 1/2/3: RTO_26870.
(3S)-3-Hydroxyadipyl-CoA <=> 3-Oxoadipyl-CoA. (3S)-3-Hydroxyadipyl-CoA + NAD+ <=> 3-Oxoadipyl-CoA + NADH + H+ (R06941, EC 1.1.1.157). Catalysed by 3-hydroxybutyryl-CoA dehydrogenase: RTO_23190.
Formate + Tetrahydrofolate <=> 10-Formyltetrahydrofolate. Tetrahydrofolate + Formate + ATP <=> ADP + Orthophosphate + 10-Formyltetrahydrofolate (R00943, EC 6.3.4.3). Catalysed by formate--tetrahydrofolate ligase: RTO_21820.
10-Formyltetrahydrofolate <=> 5,10-Methenyltetrahydrofolate. 5,10-Methenyltetrahydrofolate + H2O <=> 10-Formyltetrahydrofolate + H+ (R01655, EC 3.5.4.9). Catalysed by methylenetetrahydrofolate dehydrogenase (NADP+) / methenyltetrahydrofolate cyclohydrolase: RTO_21810.
5,10-Methenyltetrahydrofolate <=> 5,10-Methylenetetrahydrofolate. 5,10-Methylenetetrahydrofolate + NADP+ <=> 5,10-Methenyltetrahydrofolate + NADPH (R01220, EC 1.5.1.5). Catalysed by methylenetetrahydrofolate dehydrogenase (NADP+) / methenyltetrahydrofolate cyclohydrolase: RTO_21810.
5,10-Methylenetetrahydrofolate <=> 5-Methyltetrahydrofolate. 5-Methyltetrahydrofolate + NAD+ <=> 5,10-Methylenetetrahydrofolate + NADH + H+ (R07168, EC 1.5.1.54). Catalysed by methylenetetrahydrofolate reductase (NADH): RTO_19830.
L-Aspartate <=> 4-Phospho-L-aspartate. ATP + L-Aspartate <=> ADP + 4-Phospho-L-aspartate (R00480, EC 2.7.2.4). Catalysed by aspartate kinase: RTO_19940, RTO_21170.
4-Phospho-L-aspartate <=> L-Aspartate 4-semialdehyde. L-Aspartate 4-semialdehyde + Orthophosphate + NADP+ <=> 4-Phospho-L-aspartate + NADPH + H+ (R02291, EC 1.2.1.11). Catalysed by aspartate-semialdehyde dehydrogenase: RTO_03760.
L-Ribulose 5-phosphate <=> D-Xylulose 5-phosphate (R05850, EC 5.1.3.4). Catalysed by L-ribulose-5-phosphate 4-epimerase: RTO_26000.
D-Fructose 6-phosphate <=> D-Fructose 1,6-bisphosphate. ATP + D-Fructose 6-phosphate <=> ADP + D-Fructose 1,6-bisphosphate (R00756, EC 2.7.1.11). Catalysed by 6-phosphofructokinase 1: RTO_23100; ATP-dependent phosphofructokinase / diphosphate-dependent phosphofructokinase: RTO_02210, RTO_06820.
Oxaloacetate <=> Phosphoenolpyruvate. ATP + Oxaloacetate <=> ADP + Phosphoenolpyruvate + CO2 (R00341, EC 4.1.1.49). Catalysed by phosphoenolpyruvate carboxykinase (ATP): RTO_04020.
Acetate <=> Acetyl-CoA. ATP + Acetate + CoA <=> ADP + Acetyl-CoA + Orthophosphate (R00229, EC 6.2.1.13). Catalysed by acetate---CoA ligase (ADP-forming) subunit alpha: RTO_07190.
Acetylene <=> Ethylene. Acetylene + Reduced ferredoxin + 2 H+ + ATP + H2O <=> Ethylene + Oxidized ferredoxin + ADP + Orthophosphate (R05496, EC 1.18.6.1). Catalysed by nitrogenase iron protein NifH: RTO_03610, RTO_03680.
Ethylene glycol <=> Glycolaldehyde. Ethylene glycol + NAD+ <=> Glycolaldehyde + NADH + H+ (R01781, EC 1.1.1.77). Catalysed by lactaldehyde reductase: RTO_07870.
Pyruvate <=> Phosphoenolpyruvate. ATP + Pyruvate <=> ADP + Phosphoenolpyruvate (R00200, EC 2.7.1.40). Catalysed by pyruvate kinase: RTO_17540.
Pyruvate <=> Acetyl-CoA. Acetyl-CoA + Formate <=> CoA + Pyruvate (R00212, EC 2.3.1.54). Catalysed by formate C-acetyltransferase: RTO_15390.
(S)-3-Hydroxybutanoyl-CoA <=> Acetoacetyl-CoA. (S)-3-Hydroxybutanoyl-CoA + NADP+ <=> Acetoacetyl-CoA + NADPH + H+ (R01976, EC 1.1.1.157). Catalysed by 3-hydroxybutyryl-CoA dehydrogenase: RTO_23190.
L-Glutamate <=> L-Glutamine. 2 L-Glutamate + NADP+ <=> L-Glutamine + 2-Oxoglutarate + NADPH + H+ (R00114, EC 1.4.1.13). Catalysed by glutamate synthase (NADPH) large chain: RTO_15840; glutamate synthase (NADPH) small chain: RTO_06290, RTO_15850, RTO_21770.
L-Glutamate <=> L-Glutamyl-tRNA(Glu). tRNA(Glu) + L-Glutamate + ATP <=> L-Glutamyl-tRNA(Glu) + Diphosphate + AMP (R05578, EC 6.1.1.17). Catalysed by glutamyl-tRNA synthetase: RTO_17240.
3-Phospho-D-glycerate <=> 3-Phosphonooxypyruvate. 3-Phospho-D-glycerate + NAD+ <=> 3-Phosphonooxypyruvate + NADH + H+ (R01513, EC 1.1.1.95). Catalysed by D-3-phosphoglycerate dehydrogenase / 2-oxoglutarate reductase: RTO_20090.
Glycerone phosphate <=> Methylglyoxal. Glycerone phosphate <=> Methylglyoxal + Orthophosphate (R01016, EC 4.2.3.3). Catalysed by methylglyoxal synthase: RTO_21400.
D-Fructose 6-phosphate <=> D-Fructose 1,6-bisphosphate. Diphosphate + D-Fructose 6-phosphate <=> Orthophosphate + D-Fructose 1,6-bisphosphate (R00764, EC 2.7.1.90). Catalysed by ATP-dependent phosphofructokinase / diphosphate-dependent phosphofructokinase: RTO_02210, RTO_06820.
D-Ribose 5-phosphate <=> 5-Phospho-alpha-D-ribose 1-diphosphate. ATP + D-Ribose 5-phosphate <=> AMP + 5-Phospho-alpha-D-ribose 1-diphosphate (R01049, EC 2.7.6.1). Catalysed by ribose-phosphate pyrophosphokinase: RTO_14670, RTO_27020.
Glutaconyl-1-CoA <=> Crotonoyl-CoA. Glutaconyl-1-CoA <=> Crotonoyl-CoA + CO2 (R03028, EC 1.3.8.6, 7.2.4.5). Catalysed by carboxybiotin decarboxylase: RTO_20160; glutaconyl-CoA/methylmalonyl-CoA decarboxylase subunit gamma: RTO_20150.
L-Serine <=> O-Acetyl-L-serine. L-Serine + Acetyl-CoA <=> O-Acetyl-L-serine + CoA (R00586, EC 2.3.1.30). Catalysed by serine O-acetyltransferase: RTO_07320, RTO_18080.
Hydrogen sulfide + O-Acetyl-L-serine <=> Acetate + L-Cysteine. O-Acetyl-L-serine + Hydrogen sulfide <=> L-Cysteine + Acetate (R00897, EC 2.5.1.47). Catalysed by cysteine synthase: RTO_31680.
L-Serine <=> 5,10-Methylenetetrahydromethanopterin. L-Serine + 5,6,7,8-Tetrahydromethanopterin <=> 5,10-Methylenetetrahydromethanopterin + Glycine + H2O (R09099, EC 2.1.2.1). Catalysed by glycine hydroxymethyltransferase: RTO_17970, RTO_23720.
2-Phospho-D-glycerate <=> 3-Phospho-D-glycerate (R01518, EC 5.4.2.12). Catalysed by 2,3-bisphosphoglycerate-independent phosphoglycerate mutase: RTO_17480.
alpha-D-Glucose 6-phosphate <=> beta-D-Fructose 6-phosphate (R02740, EC 5.3.1.9). Catalysed by glucose-6-phosphate isomerase: RTO_18990.
2-Dehydro-3-deoxy-D-gluconate <=> (4S)-4,6-Dihydroxy-2,5-dioxohexanoate. 2-Dehydro-3-deoxy-D-gluconate + NAD+ <=> (4S)-4,6-Dihydroxy-2,5-dioxohexanoate + NADH + H+ (R01542, EC 1.1.1.127). Catalysed by 2-dehydro-3-deoxy-D-gluconate 5-dehydrogenase: RTO_09200.
L-Aspartate 4-semialdehyde <=> (2S,4S)-4-Hydroxy-2,3,4,5-tetrahydrodipicolinate. L-Aspartate 4-semialdehyde + Pyruvate <=> (2S,4S)-4-Hydroxy-2,3,4,5-tetrahydrodipicolinate + H2O (R10147, EC 4.3.3.7). Catalysed by 4-hydroxy-tetrahydrodipicolinate synthase: RTO_06340, RTO_08600.
Xanthine <=> Urate. Xanthine + NAD+ + H2O <=> Urate + NADH + H+ (R02103, EC 1.17.1.4). Catalysed by xanthine dehydrogenase molybdenum-binding subunit: RTO_10910; xanthine dehydrogenase FAD-binding subunit: RTO_09240, RTO_10920; xanthine dehydrogenase iron-sulfur-binding subunit: RTO_10930.
Ammonia <=> L-Glutamine. ATP + L-Glutamate + Ammonia <=> ADP + Orthophosphate + L-Glutamine (R00253, EC 6.3.1.2). Catalysed by glutamine synthetase: RTO_14420, RTO_29470.
3'-Phosphoadenylyl sulfate <=> Adenylyl sulfate. 3'-Phosphoadenylyl sulfate + H2O <=> Adenylyl sulfate + Orthophosphate (R00508, EC 3.1.3.7). Catalysed by bifunctional oligoribonuclease and PAP phosphatase NrnA: RTO_19530.
O-Succinyl-L-homoserine + Hydrogen sulfide <=> L-Homocysteine + Succinate (R01288, EC 2.5.1.48). Catalysed by cystathionine gamma-synthase: RTO_31710.
Nitrogen <=> Ammonia. 16 ATP + Nitrogen + 8 Reduced ferredoxin + 8 H+ + 16 H2O <=> 16 Orthophosphate + 16 ADP + 8 Oxidized ferredoxin + 2 Ammonia + Hydrogen (R05185, EC 1.18.6.1). Catalysed by nitrogenase iron protein NifH: RTO_03610, RTO_03680.
Carbamoyl phosphate <=> Ammonia + CO2. ATP + Ammonia + HCO3- <=> ADP + Carbamoyl phosphate + H2O (R00150, EC 2.7.2.2). Catalysed by carbamate kinase: RTO_06530, RTO_24200.
UDP-glucose <=> UDP-glucuronate. UDP-glucose + H2O + 2 NAD+ <=> UDP-glucuronate + 2 NADH + 2 H+ (R00286, EC 1.1.1.22). Catalysed by UDPglucose 6-dehydrogenase: RTO_19030.
O-Phospho-L-serine <=> L-Serine. O-Phospho-L-serine + H2O <=> L-Serine + Orthophosphate (R00582, EC 3.1.3.3). Catalysed by phosphoserine / homoserine phosphotransferase: RTO_29950.
Ethanol <=> Acetaldehyde. Ethanol + NADP+ <=> Acetaldehyde + NADPH + H+ (R00746, EC 1.1.1.2). Catalysed by alcohol dehydrogenase (NADP+): RTO_08790.
Ethanol <=> Acetaldehyde. Ethanol + NAD+ <=> Acetaldehyde + NADH + H+ (R00754, EC 1.1.1.1). Catalysed by acetaldehyde dehydrogenase / alcohol dehydrogenase: RTO_09610.
D-Fructose 1-phosphate <=> Glycerone phosphate. D-Fructose 1-phosphate <=> Glycerone phosphate + D-Glyceraldehyde (R02568, EC 4.1.2.13). Catalysed by fructose-bisphosphate aldolase, class II: RTO_14410, RTO_23240.
alpha-D-Glucose <=> beta-D-Glucose (R01602, EC 5.1.3.3). Catalysed by aldose 1-epimerase: RTO_26970.
beta-D-Glucose <=> beta-D-Glucose 6-phosphate. ATP + beta-D-Glucose <=> ADP + beta-D-Glucose 6-phosphate (R01600, EC 2.7.1.2). Catalysed by glucokinase: RTO_25380.
alpha-D-Glucose <=> alpha-D-Glucose 6-phosphate. ATP + alpha-D-Glucose <=> ADP + alpha-D-Glucose 6-phosphate (R01786, EC 2.7.1.2). Catalysed by glucokinase: RTO_25380.
D-Glucose 1-phosphate <=> alpha-D-Glucose 6-phosphate (R00959, EC 5.4.2.2). Catalysed by phosphoglucomutase: RTO_29940.
Butanal <=> Butanoyl-CoA. Butanal + CoA + NAD+ <=> Butanoyl-CoA + NADH + H+ (R01172, EC 1.2.1.10). Catalysed by acetaldehyde dehydrogenase / alcohol dehydrogenase: RTO_09610.
3D-3,5/4-Trihydroxycyclohexane-1,2-dione <=> 5-Deoxy-D-glucuronate. 3D-3,5/4-Trihydroxycyclohexane-1,2-dione + H2O <=> 5-Deoxy-D-glucuronate (R08603, EC 3.7.1.22). Catalysed by 3D-(3,5/4)-trihydroxycyclohexane-1,2-dione acylhydrolase (decyclizing): RTO_09260.
Benzoyl phosphate <=> Benzoate. Benzoyl phosphate + H2O <=> Benzoate + Orthophosphate (R01421, EC 3.6.1.7). Catalysed by acylphosphatase: RTO_05610.
L-Homoserine <=> O-Phospho-L-homoserine. ATP + L-Homoserine <=> ADP + O-Phospho-L-homoserine (R01771, EC 2.7.1.39). Catalysed by phosphoserine / homoserine phosphotransferase: RTO_29950.
O-Phospho-L-homoserine <=> L-Threonine. O-Phospho-L-homoserine + H2O <=> L-Threonine + Orthophosphate (R01466, EC 4.2.3.1). Catalysed by threonine synthase: RTO_03780.
L-Threonine <=> Glycine. L-Threonine <=> Glycine + Acetaldehyde (R00751, EC 4.1.2.48). Catalysed by threonine aldolase: RTO_26860.
L-Homoserine <=> L-Aspartate 4-semialdehyde. L-Homoserine + NAD+ <=> L-Aspartate 4-semialdehyde + NADH + H+ (R01773, EC 1.1.1.3). Catalysed by homoserine dehydrogenase: RTO_24000, RTO_25640.
L-Homoserine <=> L-Aspartate 4-semialdehyde. L-Homoserine + NADP+ <=> L-Aspartate 4-semialdehyde + NADPH + H+ (R01775, EC 1.1.1.3). Catalysed by homoserine dehydrogenase: RTO_24000, RTO_25640.
L-Homoserine <=> O-Succinyl-L-homoserine. Succinyl-CoA + L-Homoserine <=> CoA + O-Succinyl-L-homoserine (R01777, EC 2.3.1.46). Catalysed by homoserine O-succinyltransferase/O-acetyltransferase: RTO_18750.
L-Rhamnose <=> L-Rhamnulose (R02437, EC 5.3.1.14). Catalysed by L-rhamnose isomerase: RTO_09300.
L-Rhamnulose <=> L-Rhamnulose 1-phosphate. ATP + L-Rhamnulose <=> ADP + L-Rhamnulose 1-phosphate (R03014, EC 2.7.1.5). Catalysed by rhamnulokinase: RTO_09310, RTO_10560.
L-Rhamnulose 1-phosphate <=> (S)-Lactaldehyde + Glycerone phosphate. L-Rhamnulose 1-phosphate <=> Glycerone phosphate + (S)-Lactaldehyde (R02263, EC 4.1.2.19). Catalysed by rhamnulose-1-phosphate aldolase: RTO_08410.
(S)-Lactate <=> Pyruvate. (S)-Lactate + NAD+ <=> Pyruvate + NADH + H+ (R00703, EC 1.1.1.27). Catalysed by L-lactate dehydrogenase: RTO_28190.
6-Hydroxyhexanoic acid <=> Adipate semialdehyde. 6-Hydroxyhexanoic acid + NADP+ <=> Adipate semialdehyde + NADPH + H+ (R05231, EC 1.1.1.2). Catalysed by alcohol dehydrogenase (NADP+): RTO_08790.
N-Succinyl-LL-2,6-diaminoheptanedioate <=> LL-2,6-Diaminoheptanedioate. N-Succinyl-LL-2,6-diaminoheptanedioate + H2O <=> Succinate + LL-2,6-Diaminoheptanedioate (R02734, EC 3.5.1.18). Catalysed by succinyl-diaminopimelate desuccinylase: RTO_14640, RTO_29580.
LL-2,6-Diaminoheptanedioate <=> meso-2,6-Diaminoheptanedioate (R02735, EC 5.1.1.7). Catalysed by diaminopimelate epimerase: RTO_29490.
meso-2,6-Diaminoheptanedioate <=> L-Lysine. meso-2,6-Diaminoheptanedioate <=> L-Lysine + CO2 (R00451, EC 4.1.1.20). Catalysed by diaminopimelate decarboxylase: RTO_17560.
L-Fucose <=> L-Fuculose (R03163, EC 5.3.1.25, 5.3.1.3). Catalysed by L-fucose/D-arabinose isomerase: RTO_10570.
L-Fuculose 1-phosphate <=> (S)-Lactaldehyde + Glycerone phosphate. L-Fuculose 1-phosphate <=> Glycerone phosphate + (S)-Lactaldehyde (R02262, EC 4.1.2.17). Catalysed by L-fuculose-phosphate aldolase: RTO_09100.
D-Fructose <=> D-Fructose 1-phosphate. Protein N(pi)-phospho-L-histidine + D-Fructose <=> Protein histidine + D-Fructose 1-phosphate (R03232, EC 2.7.1.202). Catalysed by fructose PTS system EIIA component: RTO_23270; fructose PTS system EIIBC or EIIC component: RTO_23250, RTO_26530.
2-Carboxy-2,5-dihydro-5-oxofuran-2-acetate <=> 2-Oxo-2,3-dihydrofuran-5-acetate. 2-Carboxy-2,5-dihydro-5-oxofuran-2-acetate <=> 2-Oxo-2,3-dihydrofuran-5-acetate + CO2 (R03470, EC 4.1.1.44). Catalysed by 4-carboxymuconolactone decarboxylase: RTO_28030.
D-Allose 6-phosphate <=> D-Allulose 6-phosphate (R09030, EC 5.3.1.6). Catalysed by ribose 5-phosphate isomerase B: RTO_05740.
D-Allulose 6-phosphate <=> D-Fructose 6-phosphate (R09031, EC 5.1.3.-). Catalysed by D-allulose-6-phosphate 3-epimerase: RTO_25400.
O-Phospho-L-serine <=> 3-Phosphonooxypyruvate. O-Phospho-L-serine + 2-Oxoglutarate <=> 3-Phosphonooxypyruvate + L-Glutamate (R04173, EC 2.6.1.52). Catalysed by phosphoserine aminotransferase: RTO_20080.
2,3,4,5-Tetrahydrodipicolinate <=> (2S,4S)-4-Hydroxy-2,3,4,5-tetrahydrodipicolinate. 2,3,4,5-Tetrahydrodipicolinate + NAD+ + H2O <=> (2S,4S)-4-Hydroxy-2,3,4,5-tetrahydrodipicolinate + NADH + H+ (R04198, EC 1.17.1.8). Catalysed by 4-hydroxy-tetrahydrodipicolinate reductase: RTO_25560.
2,3,4,5-Tetrahydrodipicolinate <=> (2S,4S)-4-Hydroxy-2,3,4,5-tetrahydrodipicolinate. 2,3,4,5-Tetrahydrodipicolinate + NADP+ + H2O <=> (2S,4S)-4-Hydroxy-2,3,4,5-tetrahydrodipicolinate + NADPH + H+ (R04199, EC 1.17.1.8). Catalysed by 4-hydroxy-tetrahydrodipicolinate reductase: RTO_25560.
N-Succinyl-LL-2,6-diaminoheptanedioate <=> N-Succinyl-2-L-amino-6-oxoheptanedioate. N-Succinyl-LL-2,6-diaminoheptanedioate + 2-Oxoglutarate <=> N-Succinyl-2-L-amino-6-oxoheptanedioate + L-Glutamate (R04475, EC 2.6.1.17). Catalysed by acetylornithine/N-succinyldiaminopimelate aminotransferase: RTO_14080, RTO_26420.
trans-3-Chloro-2-propene-1-ol <=> trans-3-Chloroallyl aldehyde. trans-3-Chloro-2-propene-1-ol + NAD+ <=> trans-3-Chloroallyl aldehyde + NADH + H+ (R05233, EC 1.1.1.1). Catalysed by acetaldehyde dehydrogenase / alcohol dehydrogenase: RTO_09610.
cis-3-Chloro-2-propene-1-ol <=> cis-3-Chloroallyl aldehyde. cis-3-Chloro-2-propene-1-ol + NAD+ <=> cis-3-Chloroallyl aldehyde + NADH + H+ (R05234, EC 1.1.1.1). Catalysed by acetaldehyde dehydrogenase / alcohol dehydrogenase: RTO_09610.
Lactoyl-CoA <=> (S)-Lactate. Lactoyl-CoA + Acetate <=> (S)-Lactate + Acetyl-CoA (R05508, EC 2.8.3.1). Catalysed by propionate CoA-transferase: RTO_09170, RTO_23200, RTO_25900.
1-Hydroxymethylnaphthalene <=> 1-Naphthaldehyde. 1-Hydroxymethylnaphthalene + NAD+ <=> 1-Naphthaldehyde + NADH + H+ (R06917, EC 1.1.1.1). Catalysed by acetaldehyde dehydrogenase / alcohol dehydrogenase: RTO_09610.
(2-Naphthyl)methanol <=> 2-Naphthaldehyde. (2-Naphthyl)methanol + NAD+ <=> 2-Naphthaldehyde + NADH + H+ (R06927, EC 1.1.1.1). Catalysed by acetaldehyde dehydrogenase / alcohol dehydrogenase: RTO_09610.

## Other genes on the map
RTO_10490: Fucose dissimilation pathway protein FucU [K02431; EC 5.1.3.29]

## Modules complete in this genome
Pentose phosphate pathway, non-oxidative phase, fructose-6P => ribose-5P (M00007)
Phosphate acetyltransferase-acetate kinase pathway, acetyl-CoA => acetate (M00579)

## Related pathways
Glycolysis / Gluconeogenesis; Citrate cycle (TCA cycle); Pentose phosphate pathway; Fructose and mannose metabolism; Ascorbate and aldarate metabolism; Purine metabolism; Glycine, serine and threonine metabolism; Lysine biosynthesis; Tyrosine metabolism; Phenylalanine metabolism; Benzoate degradation; Inositol phosphate metabolism; Pyruvate metabolism; Chloroalkane and chloroalkene degradation; Naphthalene degradation; Glyoxylate and dicarboxylate metabolism; Methane metabolism; Carbon fixation by Calvin cycle; Other carbon fixation pathways; Vitamin B6 metabolism; Nicotinate and nicotinamide metabolism; Nitrogen metabolism; Sulfur metabolism
